A KEGG organism pathway
Organism: Streptococcus suis T15 (Prokaryotes > Bacteria > Bacilli > Streptococcus)
Derived from the reference map by orthology, which does not show that the pathway is active here.

Reaction sequence 1:
1. Tetrahydrofolate <=> 5,10-Methylenetetrahydrofolate. 5,10-Methylenetetrahydrofolate + Glycine + H2O <=> Tetrahydrofolate + L-Serine (R00945, EC 2.1.2.1). Catalysed by glycine hydroxymethyltransferase: glyA (T15_1111).
2. 5,10-Methylenetetrahydrofolate <=> 5,10-Methenyltetrahydrofolate. 5,10-Methylenetetrahydrofolate + NADP+ <=> 5,10-Methenyltetrahydrofolate + NADPH (R01220, EC 1.5.1.5). Catalysed by methylenetetrahydrofolate dehydrogenase (NADP+) / methenyltetrahydrofolate cyclohydrolase: folD (T15_0488).
3. 5,10-Methenyltetrahydrofolate <=> 10-Formyltetrahydrofolate. 5,10-Methenyltetrahydrofolate + H2O <=> 10-Formyltetrahydrofolate + H+ (R01655, EC 3.5.4.9). Catalysed by methylenetetrahydrofolate dehydrogenase (NADP+) / methenyltetrahydrofolate cyclohydrolase: folD.
4. 10-Formyltetrahydrofolate <=> Tetrahydrofolate. Tetrahydrofolate + Formate + ATP <=> ADP + Orthophosphate + 10-Formyltetrahydrofolate (R00943, EC 6.3.4.3). Catalysed by formate--tetrahydrofolate ligase: fhs (T15_1298).

Further reactions:
L-Methionine => S-Adenosyl-L-methionine. Orthophosphate + Diphosphate + S-Adenosyl-L-methionine <=> ATP + L-Methionine + H2O (R00177, EC 2.5.1.6). Catalysed by S-adenosylmethionine synthetase: metK (T15_1636).
5,10-Methylenetetrahydrofolate <=> Dihydrofolate. dUMP + 5,10-Methylenetetrahydrofolate <=> Dihydrofolate + dTMP (R02101, EC 2.1.1.45). Catalysed by thymidylate synthase: thyA (T15_1126).
Dihydrofolate <=> Tetrahydrofolate. Tetrahydrofolate + NAD+ <=> Dihydrofolate + NADH + H+ (R00936, EC 1.5.1.3). Catalysed by dihydrofolate reductase: folA (T15_1125).
Dihydrofolate <=> Tetrahydrofolate. Tetrahydrofolate + NADP+ <=> Dihydrofolate + NADPH + H+ (R00939, EC 1.5.1.3). Catalysed by dihydrofolate reductase: folA.
5,10-Methylenetetrahydrofolate => 5-Methyltetrahydrofolate. 5-Methyltetrahydrofolate + NAD+ <=> 5,10-Methylenetetrahydrofolate + NADH + H+ (R07168, EC 1.5.1.54). Catalysed by methylenetetrahydrofolate reductase (NADH): metF (T15_1837).
5,10-Methenyltetrahydrofolate => Tetrahydrofolate. 5'-Phosphoribosylglycinamide + 5,10-Methenyltetrahydrofolate + H2O <=> 5'-Phosphoribosyl-N-formylglycinamide + Tetrahydrofolate (R04326, EC 2.1.2.2). Catalysed by phosphoribosylglycinamide formyltransferase 1: purN (T15_0030).
10-Formyltetrahydrofolate <=> Tetrahydrofolate. 10-Formyltetrahydrofolate + 5'-Phosphoribosylglycinamide <=> Tetrahydrofolate + 5'-Phosphoribosyl-N-formylglycinamide (R04325, EC 2.1.2.2). Catalysed by phosphoribosylglycinamide formyltransferase 1: purN.
10-Formyltetrahydrofolate <=> Tetrahydrofolate. 10-Formyltetrahydrofolate + 1-(5'-Phosphoribosyl)-5-amino-4-imidazolecarboxamide <=> Tetrahydrofolate + 1-(5'-Phosphoribosyl)-5-formamido-4-imidazolecarboxamide (R04560, EC 2.1.2.3). Catalysed by phosphoribosylaminoimidazolecarboxamide formyltransferase / IMP cyclohydrolase: purH (T15_0031).
Folate => Tetrahydrofolate. Tetrahydrofolate + 2 NAD+ <=> Folate + 2 NADH + 2 H+ (R00937, EC 1.5.1.3). Catalysed by dihydrofolate reductase: folA.
Folate => Tetrahydrofolate. Tetrahydrofolate + 2 NADP+ <=> Folate + 2 NADPH + 2 H+ (R00940, EC 1.5.1.3). Catalysed by dihydrofolate reductase: folA.
Folate <=> Dihydrofolate. Dihydrofolate + NAD+ <=> Folate + NADH + H+ (R02235, EC 1.5.1.3). Catalysed by dihydrofolate reductase: folA.
Folate <=> Dihydrofolate. Dihydrofolate + NADP+ <=> Folate + NADPH + H+ (R02236, EC 1.5.1.3). Catalysed by dihydrofolate reductase: folA.

Other genes on the map:
lpd (T15_1896): pyruvate/2-oxoglutarate dehydrogenase complex, dihydrolipoamide dehydrogenase (E3) component-related enzyme [K00382; EC 1.8.1.4]

Compounds on the reference map, across all species:
ATP; S-Adenosyl-L-methionine; S-Adenosyl-L-homocysteine; Glycine; L-Serine; L-Methionine; L-Cysteine; Tetrahydrofolate; Choline; 5,10-Methylenetetrahydrofolate; L-Homocysteine; Adenosine; Sarcosine; 10-Formyltetrahydrofolate; dTMP; dUMP; Dihydrofolate; 5-Methyltetrahydrofolate; 5,10-Methenyltetrahydrofolate; Folate; Betaine aldehyde; 5-Formiminotetrahydrofolate; Betaine; N,N-Dimethylglycine; L-Cystathionine; Folinic acid

Name of this pathway: One carbon pool by folate - Streptococcus suis T15
KEGG pathway ssui00670
Class: Metabolism > Metabolism of cofactors and vitamins

Modules complete in this genome:
C1-unit interconversion, prokaryotes (M00140)

Related pathways:
Glycine, serine and threonine metabolism; Cysteine and methionine metabolism; Folate biosynthesis
